Pentose phosphate pathway in Blautia sp. CAG:257 (metagenomic species pangenome msp_0052)
Subsystem of Gut microbiome atlas model msp_0052, a genome-scale metabolic model of Blautia sp. CAG:257 (metagenomic species pangenome msp_0052). It holds 17 reactions.
The model file names no subsystems; reactions are grouped by the subsystem or pathway that their identifiers have in BiGG, VMH, KEGG or MetaCyc, so a group may be only a fragment of its pathway.

- ATP + D-Ribose → ADP + ribose-5-phosphate in the cytosol. ATP:D-ribose 5-phosphotransferase (EC 2.7.1.15), no gene assigned.
- ATP + ribose-5-phosphate → AMP + PRPP in the cytosol. ATP:D-ribose-5-phosphate pyrophosphotransferase (EC 2.7.6.1), no gene assigned.
- ribose-5-phosphate ⇌ D-Ribulose5-phosphate in the cytosol. D-Ribose-5-phosphate ketol-isomerase (EC 5.3.1.6), no gene assigned.
- D-Ribulose5-phosphate ⇌ D-Xylulose5-phosphate in the cytosol. D-Ribulose-5-phosphate 3-epimerase (EC 5.1.3.1), no gene assigned.
- Ribose 1-phosphate ⇌ ribose-5-phosphate in the cytosol. D-Ribose 1,5-phosphomutase (EC 5.4.2.2, 5.4.2.7), no gene assigned.
- NAD + beta-D-Glucose ⇌ NADH + H+ + Gluconolactone in the cytosol. beta-D-Glucose:NAD+ 1-oxoreductase (EC 1.1.1.47), no gene assigned.
- H2O + Gluconolactone → H+ + GLCN in the cytosol. D-Glucono-1,5-lactone lactonohydrolase (EC 3.1.1.17), no gene assigned.
- NADP + beta-D-Glucose ⇌ NADPH + H+ + Gluconolactone in the cytosol. beta-D-Glucose:NADP+ 1-oxoreductase (EC 1.1.1.47), no gene assigned.
- ATP + 2-keto-3-deoxygluconate → ADP + 2-Keto-3-deoxy-6-phosphogluconate in the cytosol. ATP:2-dehydro-3-deoxy-D-gluconate 6-phosphotransferase (EC 2.7.1.45), no gene assigned.
- 2-Keto-3-deoxy-6-phosphogluconate ⇌ Pyruvate + Glyceraldehyde3-phosphate in the cytosol. 2-dehydro-3-deoxy-D-gluconate-6-phosphate (EC 4.1.2.14), no gene assigned.
- deoxyribose-5-phosphate ⇌ Acetaldehyde + Glyceraldehyde3-phosphate in the cytosol. 2-Deoxy-D-ribose-5-phosphate acetaldehyde-lyase (EC 4.1.2.4), no gene assigned.
- Glyceraldehyde3-phosphate + Sedoheptulose7-phosphate → ribose-5-phosphate + D-Xylulose5-phosphate in the cytosol. Sedoheptulose-7-phosphate:D-glyceraldehyde-3-phosphate (EC 2.2.1.1), no gene assigned.
- Glyceraldehyde3-phosphate + Sedoheptulose7-phosphate ⇌ D-fructose-6-phosphate + D-Erythrose4-phosphate in the cytosol. Sedoheptulose-7-phosphate:D-glyceraldehyde-3-phosphate (EC 2.2.1.2), no gene assigned.
- H2O + 6-phospho-D-glucono-1-5-lactone → H+ + 6-Phospho-D-gluconate in the cytosol. 6-Phospho-D-glucono-1,5-lactone lactonohydrolase (EC 3.1.1.31), no gene assigned.
- deoxyribose-1-phosphate ⇌ deoxyribose-5-phosphate in the cytosol. 2-Deoxy-D-ribose 1-phosphate 1,5-phosphomutase (EC 5.4.2.7), no gene assigned.
- ADP + deoxyribose-5-phosphate ⇌ ATP + Thyminose in the cytosol. Deoxyribokinase (EC 2.7.1.15), no gene assigned.
- ATP + Glycerate → ADP + 2-Phospho-D-glycerate in the cytosol. glycerate kinase (EC 2.7.1.31), no gene assigned.